Clostridium difficile 630 (csbl/Jenior_CdifficileGENRE_2021): Starch and sucrose metabolism
Organism: Clostridioides difficile 630
4 reactions and 2 genes.
The model file names no subsystems; reactions are grouped by the subsystem or pathway that their identifiers have in BiGG, VMH, KEGG or MetaCyc, so a group may be only a fragment of its pathway.

reaction | equation | compartment | EC | gene rule | PMID
alpha,alpha-Trehalose:orthophosphate beta-D-glucosyltransferase | Phosphate + TRHL <-> D-Glucose + beta-D-Glucose 1-phosphate | cytosol | 2.4.1.64 | 272563.8.peg.2303 | -
beta-D-Glucose 1-phosphate 1,6-phosphomutase | beta-D-Glucose 1-phosphate <-> beta-D-Glucose 6-phosphate | cytosol | 5.4.2.6 | - | -
alpha,alpha-Trehalose-6-phosphate phosphoglucohydrolase | H2O + Trehalose 6-phosphate -> D-Glucose + D-glucose-6-phosphate | cytosol | 3.2.1.122, 3.2.1.93 | 272563.8.peg.3235 | -
UDPglucose:D-fructose 2-alpha-D-glucosyltransferase | UDP-glucose + D-Fructose <-> UDP + Sucrose | cytosol | 2.4.1.13 | - | -